Glutathione metabolism in Saccharomyces cerevisiae S288C
Subsystem of The Consensus Genome-Scale Metabolic Model of Yeast (hongzhonglu/digital_cell_course), a genome-scale metabolic model of Saccharomyces cerevisiae S288C. It holds 7 reactions and 14 genes.

reaction | equation | compartment | EC | gene rule | PMID
hydrogen peroxide reductase (thioredoxin) | H+ + hydrogen peroxide + TRX1 → 2 H2O + TRX1 disulphide | peroxisome | 1.11.1.15 | (TRX2 [YGR209C] and AHP1 [YLR109W]) or (TRX1 [YLR043C] and AHP1 [YLR109W]) | 14640681
thioredoxin reductase (NADPH) | NADPH + TRX1 disulphide → NADP(+) + TRX1 | cytoplasm | 1.8.1.9 | (TRR1 [YDR353W] and TRX2 [YGR209C]) or (TRR1 [YDR353W] and TRX1 [YLR043C]) or TRR1 [YDR353W] | -
L-cysteinylglycine dipeptidase | H2O + L-cysteinylglycine ⇌ L-cysteine + L-glycine | cytoplasm | 3.4.13.- | DUG1 [YFR044C] | -
glutathione synthetase | ATP + L-gamma-glutamyl-L-cysteine + L-glycine → ADP + glutathione + H+ + phosphate | cytoplasm | 6.3.2.3 | GSH2 [YOL049W] | -
glutathione peridoxase | 2 glutathione + hydrogen peroxide → glutathione disulfide + 2 H2O | cytoplasm | 1.11.1.15, 1.11.1.9 | URE2 [YNL229C] or GPX2 [YBR244W] or GRX1 [YCL035C] or GRX2 [YDR513W] or HYR1 [YIR037W] or GPX1 [YKL026C] | -
Cys-Gly metallodipeptidase DUG1 (EC 3.4.13.-) (Deficient in utilization of glutathione protein 1) (GSH degradosomal complex subunit DUG1) | H2O + R-S-Cysteinylglycine ⇌ L-glycine + S-Substituted L-cysteine | cytoplasm | 3.4.13.- | DUG1 [YFR044C] | -
S-adenosylmethioninamine:cadaverine 3-aminopropyltransferase | S-adenosylmethioninamine + cadaverine → 5'-S-methyl-5'-thioadenosine + H+ + aminopropylcadaverine | cytoplasm | 2.5.1.16 | SPE3 [YPR069C] or SPE4 [YLR146C] | -

Genes: URE2, GPX2, GRX1, GRX2, HYR1, GPX1, GSH2, TRX2, AHP1, TRX1, TRR1, DUG1, SPE3, SPE4